Limonene and pinene degradation - Mycobacteroides abscessus subsp. bolletii 50594
KEGG pathway mabb00903
Organism: Mycobacteroides abscessus subsp. bolletii 50594 (Prokaryotes > Bacteria > Actinomycetota > Mycobacteroides)
Projected from a reference pathway through KEGG orthologs, so not all of it need apply to this organism.
Class: Metabolism > Metabolism of terpenoids and polyketides

Reactions:
- Perillyl aldehyde => Perillic acid. Perillyl aldehyde + H2O + NAD+ <=> Perillic acid + NADH + H+ (R06366, EC 1.2.1.3). Catalysed by aldehyde dehydrogenase (NAD+): MASS_1216, MASS_4511, MASS_4632, MASS_4814.
- (R)-Limonene => Limonene-1,2-epoxide. (R)-Limonene + NADH + Oxygen + H+ <=> Limonene-1,2-epoxide + NAD+ + H2O (R06398, EC 1.14.13.107). Catalysed by limonene 1,2-monooxygenase: MASS_0495.
- Limonene-1,2-epoxide => Limonene-1,2-diol. Limonene-1,2-epoxide + H2O <=> Limonene-1,2-diol (R05784, EC 3.3.2.8). Catalysed by limonene-1,2-epoxide hydrolase: MASS_3002, MASS_3003.
- (S)-Limonene => (4S)-Limonene-1,2-epoxide. (S)-Limonene + NADH + H+ + Oxygen <=> (4S)-Limonene-1,2-epoxide + NAD+ + H2O (R09385, EC 1.14.13.107). Catalysed by limonene 1,2-monooxygenase: MASS_0495.
- (4S)-Limonene-1,2-epoxide => (1R,2R,4S)-Limonene-1,2-diol. (4S)-Limonene-1,2-epoxide + H2O <=> (1R,2R,4S)-Limonene-1,2-diol (R09387, EC 3.3.2.8). Catalysed by limonene-1,2-epoxide hydrolase: MASS_3002, MASS_3003.
- (S)-Limonene => (4S)-Limonene-1,2-epoxide. (S)-Limonene + NADPH + Oxygen + H+ <=> (4S)-Limonene-1,2-epoxide + NADP+ + H2O (R09389, EC 1.14.13.107). Catalysed by limonene 1,2-monooxygenase: MASS_0495.
- (R)-Limonene => Limonene-1,2-epoxide. (R)-Limonene + NADPH + Oxygen + H+ <=> Limonene-1,2-epoxide + NADP+ + H2O (R09393, EC 1.14.13.107). Catalysed by limonene 1,2-monooxygenase: MASS_0495.
